iJO1366 (DanniD3/REI601M_lokaverkefni): Oxidative Phosphorylation
Organism: Escherichia coli str. K-12 substr. MG1655
52 reactions and 99 genes.

- ADP [cytosol] + Phosphate [cytosol] + 4 H+ [periplasm] ⇌ ATP [cytosol] + 3 H+ [cytosol] + H2O [cytosol]. ATP synthase (four protons for one ATP) (periplasm) (EC 3.6.3.14), encoded by ((atpF [b3736] and atpE [b3737] and atpB [b3738]) and (atpC [b3731] and atpD [b3732] and atpG [b3733] and atpA [b3734] and atpH [b3735]) and atpI [b3739]) or ((atpF [b3736] and atpE [b3737] and atpB [b3738]) and (atpC [b3731] and atpD [b3732] and atpG [b3733] and atpA [b3734] and atpH [b3735])).
- gamma-butyrobetainyl-CoA + L-Carnitine ⇌ L-Carnitinyl-CoA + gamma-butyrobetaine in the cytosol. gamma-butyrobetainyl-CoA: carnitine CoA transferase (EC 2.8.3.21), encoded by caiB [b0038].
- L-Carnitinyl-CoA ⇌ D-carnitinyl-CoA in the cytosol. carnitine-CoA racemase (EC 5.1.1), encoded by caiD [b0036].
- L-Carnitine + crotonobetainyl-CoA ⇌ L-Carnitinyl-CoA + crotonobetaine in the cytosol. crotonobetainyl-CoA: carnitine CoA transferase (EC 2.8.3.21), encoded by caiB [b0038].
- L-Carnitinyl-CoA ⇌ crotonobetainyl-CoA + H2O in the cytosol. Carnityl-CoA dehydratse (EC 4.2.1.149), encoded by caiD [b0036].
- ATP + CoA + crotonobetaine → ADP + crotonobetainyl-CoA + Phosphate in the cytosol. Crotonobetaine-CoA Ligase, encoded by caiC [b0037].
- ATP + CoA + L-Carnitine → ADP + L-Carnitinyl-CoA + Phosphate in the cytosol. Carnitine-CoA Ligase, encoded by caiC [b0037].
- ATP + CoA + D-Carnitine → ADP + D-carnitinyl-CoA + Phosphate in the cytosol. D-Carnitine-CoA Ligase, encoded by caiC [b0037].
- 2 H+ [cytosol] + 0.5 O2 [cytosol] + Ubiquinol-8 [cytosol] → H2O [cytosol] + Ubiquinone-8 [cytosol] + 2 H+ [periplasm]. cytochrome oxidase bd (ubiquinol-8: 2 protons) (periplasm), encoded by (appC [b0978] and appB [b0979]) or (cydA [b0733] and cydB [b0734]).
- 4 H+ [cytosol] + 0.5 O2 [cytosol] + Ubiquinol-8 [cytosol] → H2O [cytosol] + Ubiquinone-8 [cytosol] + 4 H+ [periplasm]. cytochrome oxidase bo3 (ubiquinol-8: 4 protons) (periplasm), encoded by cyoD [b0429] and cyoC [b0430] and cyoB [b0431] and cyoA [b0432].
- 2 H+ [cytosol] + Ubiquinone-8 [cytosol] + Formate [periplasm] → Ubiquinol-8 [cytosol] + CO2 [periplasm] + H+ [periplasm]. formate dehydrogenase (quinone-8) (periplasm) (EC 1.2.2.1), encoded by (fdoI [b3892] and fdoH [b3893] and fdoG [b3894]) or (fdnG [b1474] and fdnH [b1475] and fdnI [b1476]).
- Glycerol 3-phosphate + Ubiquinone-8 → Dihydroxyacetone phosphate + Ubiquinol-8 in the cytosol. glycerol-3-phosphate dehydrogenase (ubiquinone-8) (EC 1.1.99.5), encoded by (glpA [b2241] and glpB [b2242] and glpC [b2243]) or glpD [b3426].
- Ubiquinone-8 [cytosol] + D-Glucose [periplasm] + H2O [periplasm] → Ubiquinol-8 [cytosol] + D-Gluconate [periplasm] + H+ [periplasm]. Glucose dehydrogenase (ubiquinone-8 as acceptor) (periplasm), encoded by gcd [b0124] or yliI [b0837].
- 2 H+ [cytosol] + H2 [cytosol] + Ubiquinone-8 [cytosol] → Ubiquinol-8 [cytosol] + 2 H+ [periplasm]. hydrogenase (ubiquinone-8: 2 protons) (periplasm) (EC 1.18.99.1), encoded by (hyaA [b0972] and hyaB [b0973] and hyaC [b0974]) or (hybC [b2994] and hybB [b2995] and hybA [b2996] and hybO [b2997]) or (hycG [b2719] and hycF [b2720] and hycE [b2721] and hycD [b2722] and hycC [b2723] and hycB [b2724]).
- L-Lactate + Ubiquinone-8 → Pyruvate + Ubiquinol-8 in the cytosol. L-Lactate dehydrogenase (ubiquinone) (EC 1.1.2.3), encoded by lldD [b3605] or (ykgE [b0306] and ykgF [b0307] and ykgG [b0308]).
- H2O + Pyruvate + Ubiquinone-8 → Acetate + CO2 + Ubiquinol-8 in the cytosol. pyruvate oxidase (EC 1.2.2.2), encoded by poxB [b0871].
- D-Lactate + Ubiquinone-8 → Pyruvate + Ubiquinol-8 in the cytosol. D-lactate dehydrogenase (EC 1.1.2.4), encoded by dld [b2133].
- 4 H+ [cytosol] + NADH [cytosol] + Ubiquinone-8 [cytosol] → NAD+ [cytosol] + Ubiquinol-8 [cytosol] + 3 H+ [periplasm]. NADH dehydrogenase (ubiquinone-8 & 3 protons) (periplasm) (EC 1.6.5.3), encoded by nuoN [b2276] and nuoM [b2277] and nuoL [b2278] and nuoK [b2279] and nuoJ [b2280] and nuoI [b2281] and nuoH [b2282] and nuoG [b2283] and nuoF [b2284] and nuoE [b2285] and nuoC [b2286] and nuoB [b2287] and nuoA [b2288].
- H+ + NADH + Ubiquinone-8 → NAD+ + Ubiquinol-8 in the cytosol. NADH dehydrogenase (ubiquinone-8 ) (EC 1.6.5.3), encoded by ndh [b1109].
- H+ + NADPH + Ubiquinone-8 → NADP+ + Ubiquinol-8 in the cytosol. NADPH Quinone Reductase (Ubiquinone-8) (EC 1.6.99.6), encoded by mdaB [b3028].
- NAD+ + NADPH → NADH + NADP+ in the cytosol. NAD transhydrogenase (EC 1.6.1.1, 1.6.1.2, 1.6.1.3), encoded by sthA [b3962] or (pntB [b1602] and pntA [b1603]).
- 2 H+ [cytosol] + Nitrate [cytosol] + Ubiquinol-8 [cytosol] → H2O [cytosol] + Nitrite [cytosol] + Ubiquinone-8 [cytosol] + 2 H+ [periplasm]. Nitrate reductase (Ubiquinol-8) (periplasm) (EC 1.7.99.4), encoded by (narV [b1465] and narW [b1466] and narY [b1467] and narZ [b1468]) or (narG [b1224] and narH [b1225] and narJ [b1226] and narI [b1227]).
- 5 H+ + 3 NADH + Nitrite → 2 H2O + 3 NAD+ + Ammonium in the cytosol. nitrite Reductase (NADH) (EC 1.7.1.15, 1.7.1.4), encoded by nirB [b3365] and nirD [b3366].
- ATP + Diphosphate ⇌ ADP + Inorganic triphosphate in the cytosol. polyphosphate kinase (EC 2.7.4.1), encoded by ppk [b2501].
- ATP + Phosphate ⇌ ADP + Diphosphate in the cytosol. polyphosphate kinase (EC 2.7.4.1), encoded by ppk [b2501].
- 2 O2 + Ubiquinol-8 → 2 H+ + 2 Superoxide anion + Ubiquinone-8 in the cytosol. quinol monooxygenase (Ubiquinol-8), encoded by ygiN [b3029].
- Ubiquinone-8 + Succinate → Fumarate + Ubiquinol-8 in the cytosol. succinate dehydrogenase (irreversible) (EC 1.3.99.1), encoded by sdhC [b0721] and sdhD [b0722] and sdhA [b0723] and sdhB [b0724].
- NADH [cytosol] + NADP+ [cytosol] + 2 H+ [periplasm] → 2 H+ [cytosol] + NAD+ [cytosol] + NADPH [cytosol]. NAD(P) transhydrogenase (periplasm) (EC 1.6.1.1), encoded by pntB [b1602] and pntA [b1603].
- H+ + NADPH + Oxidized thioredoxin → NADP+ + Reduced thioredoxin in the cytosol. thioredoxin reductase (NADPH) (EC 1.8.1.9), encoded by (trxA [b3781] and trxB [b0888]) or (trxB [b0888] and trxC [b2582]).
- 2 H+ [cytosol] + Menaquinol 8 [cytosol] + 0.5 O2 [cytosol] → H2O [cytosol] + Menaquinone 8 [cytosol] + 2 H+ [periplasm]. cytochrome oxidase bd (menaquinol-8: 2 protons) (periplasm), encoded by appC [b0978] and appB [b0979].
- 2 H+ [cytosol] + Menaquinone 8 [cytosol] + Formate [periplasm] → Menaquinol 8 [cytosol] + CO2 [periplasm] + H+ [periplasm]. Formate Dehydrogenase (menaquinone-8) (periplasm) (EC 1.2.2.1), encoded by (fdnG [b1474] and fdnH [b1475] and fdnI [b1476]) or (fdoI [b3892] and fdoH [b3893] and fdoG [b3894]).
- Dimethyl sulfoxide + Menaquinol 8 → Dimethyl sulfide + H2O + Menaquinone 8 in the cytosol. Dimethyl sulfoxide reductase (Menaquinol 8), encoded by (ynfE [b1587] and ynfF [b1588] and ynfG [b1589] and ynfH [b1590]) or (dmsA [b0894] and dmsB [b0895] and dmsC [b0896]).
- Glycerol 3-phosphate + Menaquinone 8 → Dihydroxyacetone phosphate + Menaquinol 8 in the cytosol. glycerol-3-phosphate dehydrogenase (menaquinone-8) (EC 1.1.99.5), encoded by glpA [b2241] and glpB [b2242] and glpC [b2243].
- Menaquinol 8 [cytosol] + Dimethyl sulfoxide [periplasm] → Menaquinone 8 [cytosol] + Dimethyl sulfide [periplasm] + H2O [periplasm]. Dimethyl sulfoxide reductase (Menaquinol 8) (periplasm), encoded by torZ [b1872] and torY [b1873].
- 2 H+ [cytosol] + H2 [cytosol] + Menaquinone 8 [cytosol] → Menaquinol 8 [cytosol] + 2 H+ [periplasm]. Hydrogenase (menaquinone8: 2 protons) (periplasm) (EC 1.18.99.1), encoded by (hyaA [b0972] and hyaB [b0973] and hyaC [b0974]) or (hybC [b2994] and hybB [b2995] and hybA [b2996] and hybO [b2997]).
- 2 H+ [cytosol] + Menaquinol 8 [cytosol] + Nitrate [cytosol] → H2O [cytosol] + Menaquinone 8 [cytosol] + Nitrite [cytosol] + 2 H+ [periplasm]. Nitrate reductase (Menaquinol-8) (periplasm), encoded by (narV [b1465] and narW [b1466] and narY [b1467] and narZ [b1468]) or (narG [b1224] and narH [b1225] and narJ [b1226] and narI [b1227]).
- L-Lactate + Menaquinone 8 → Menaquinol 8 + Pyruvate in the cytosol. L-Lactate dehydrogenase (menaquinone) (EC 1.1.2.3), encoded by lldD [b3605] or (ykgE [b0306] and ykgF [b0307] and ykgG [b0308]).
- Menaquinol 8 + 2 O2 → 2 H+ + Menaquinone 8 + 2 Superoxide anion in the cytosol. quinol monooxygenase (menaquinol 8), encoded by ygiN [b3029].
- H+ + Menaquinone 8 + NADH → Menaquinol 8 + NAD+ in the cytosol. NADH dehydrogenase (menaquinone-8 & 0 protons) (EC 1.6.5.3), encoded by ndh [b1109].
- H+ + Menaquinol 8 + Trimethylamine N-oxide → H2O + Menaquinone 8 + trimethylamine in the cytosol. Trimethylamine N-oxide reductase (menaquinol 8), encoded by (dmsA [b0894] and dmsB [b0895] and dmsC [b0896]) or (ynfE [b1587] and ynfF [b1588] and ynfG [b1589] and ynfH [b1590]).
- 4 H+ [cytosol] + Menaquinone 8 [cytosol] + NADH [cytosol] → Menaquinol 8 [cytosol] + NAD+ [cytosol] + 3 H+ [periplasm]. NADH dehydrogenase (menaquinone-8 & 3 protons) (periplasm) (EC 1.6.5.3), encoded by nuoN [b2276] and nuoM [b2277] and nuoL [b2278] and nuoK [b2279] and nuoJ [b2280] and nuoI [b2281] and nuoH [b2282] and nuoG [b2283] and nuoF [b2284] and nuoE [b2285] and nuoC [b2286] and nuoB [b2287] and nuoA [b2288].
- Menaquinol 8 [cytosol] + H+ [periplasm] + Trimethylamine N-oxide [periplasm] → Menaquinone 8 [cytosol] + H2O [periplasm] + trimethylamine [periplasm]. Trimethylamine N-oxide reductase (menaquinol 8) (periplasm), encoded by (torC [b0996] and torA [b0997]) or (torZ [b1872] and torY [b1873]).
- H+ + Menaquinone 8 + NADPH → Menaquinol 8 + NADP+ in the cytosol. NADPH Quinone Reductase (Menaquinone-8) (EC 1.6.99.6), encoded by mdaB [b3028].
- 2-Demethylmenaquinol 8 + Dimethyl sulfoxide → 2-Demethylmenaquinone 8 + Dimethyl sulfide + H2O in the cytosol. Dimethyl sulfoxide reductase (Demethylmenaquinol 8), encoded by dmsA [b0894] and dmsB [b0895] and dmsC [b0896].
- 2-Demethylmenaquinone 8 + Glycerol 3-phosphate → 2-Demethylmenaquinol 8 + Dihydroxyacetone phosphate in the cytosol. glycerol-3-phosphate dehydrogenase (demethylmenaquinone-8) (EC 1.1.99.5), encoded by glpA [b2241] and glpB [b2242] and glpC [b2243].
- 2-Demethylmenaquinol 8 [cytosol] + Dimethyl sulfoxide [periplasm] → 2-Demethylmenaquinone 8 [cytosol] + Dimethyl sulfide [periplasm] + H2O [periplasm]. Dimethyl sulfoxide reductase (Demethylmenaquinol 8) (periplasm), encoded by torZ [b1872] and torY [b1873].
- 2-Demethylmenaquinone 8 [cytosol] + 2 H+ [cytosol] + H2 [cytosol] → 2-Demethylmenaquinol 8 [cytosol] + 2 H+ [periplasm]. Hydrogenase (Demethylmenaquinone-8: 2 protons) (periplasm) (EC 1.18.99.1), encoded by (hyaA [b0972] and hyaB [b0973] and hyaC [b0974]) or (hybC [b2994] and hybB [b2995] and hybA [b2996] and hybO [b2997]).
- 2-Demethylmenaquinol 8 + H+ + Trimethylamine N-oxide → 2-Demethylmenaquinone 8 + H2O + trimethylamine in the cytosol. Trimethylamine N-oxide reductase (demethylmenaquinol 8), encoded by dmsA [b0894] and dmsB [b0895] and dmsC [b0896].
- 2-Demethylmenaquinone 8 [cytosol] + 4 H+ [cytosol] + NADH [cytosol] → 2-Demethylmenaquinol 8 [cytosol] + NAD+ [cytosol] + 3 H+ [periplasm]. NADH dehydrogenase (demethylmenaquinone-8 & 3 protons) (periplasm) (EC 1.6.5.3), encoded by nuoN [b2276] and nuoM [b2277] and nuoL [b2278] and nuoK [b2279] and nuoJ [b2280] and nuoI [b2281] and nuoH [b2282] and nuoG [b2283] and nuoF [b2284] and nuoE [b2285] and nuoC [b2286] and nuoB [b2287] and nuoA [b2288].
- 2-Demethylmenaquinol 8 [cytosol] + H+ [periplasm] + Trimethylamine N-oxide [periplasm] → 2-Demethylmenaquinone 8 [cytosol] + H2O [periplasm] + trimethylamine [periplasm]. Trimethylamine N-oxide reductase (demethylmenaquinol 8) (periplasm), encoded by (torC [b0996] and torA [b0997]) or (torZ [b1872] and torY [b1873]).
- 2-Demethylmenaquinone 8 + H+ + NADH → 2-Demethylmenaquinol 8 + NAD+ in the cytosol. NADH dehydrogenase (demethylmenaquinone-8 & 0 protons) (EC 1.6.5.3), encoded by ndh [b1109].
- 2-Demethylmenaquinone 8 + H+ + NADPH → 2-Demethylmenaquinol 8 + NADP+ in the cytosol. NADPH Quinone Reductase (2-Demethylmenaquinone-8) (EC 1.6.99.6), encoded by mdaB [b3028].